# Propanoate metabolism - Granulibacter bethesdensis CGDNIH1
KEGG pathway gbe00640
Organism: Granulibacter bethesdensis CGDNIH1 (Prokaryotes > Bacteria > Alphaproteobacteria > Granulibacter)
The steps and any description are KEGG's general ones. This genome's genes are matched to them by orthology.
Class: Metabolism > Carbohydrate metabolism

Reactions:
- (Z)-But-2-ene-1,2,3-tricarboxylate <=> (2S,3R)-3-Hydroxybutane-1,2,3-tricarboxylate. (2S,3R)-3-Hydroxybutane-1,2,3-tricarboxylate <=> (Z)-But-2-ene-1,2,3-tricarboxylate + H2O (R04425, EC 4.2.1.99). Catalysed by aconitate hydratase A / 2-methylisocitrate dehydratase: GbCGDNIH1_0404.
- (2S,3R)-3-Hydroxybutane-1,2,3-tricarboxylate <=> Succinate. (2S,3R)-3-Hydroxybutane-1,2,3-tricarboxylate <=> Pyruvate + Succinate (R00409, EC 4.1.3.30). Catalysed by isocitrate/methylisocitrate lyase: GbCGDNIH1_0486.
- Propanoyl-CoA <=> Propionyladenylate. Propionyladenylate + CoA <=> AMP + Propanoyl-CoA (R00926, EC 6.2.1.1). Catalysed by acetyl-CoA synthetase: GbCGDNIH1_0265.
- Propionyladenylate <=> Propanoate. ATP + Propanoate <=> Diphosphate + Propionyladenylate (R01354, EC 6.2.1.1). Catalysed by acetyl-CoA synthetase: GbCGDNIH1_0265.
- Enzyme N6-(dihydrolipoyl)lysine => Enzyme N6-(lipoyl)lysine. Enzyme N6-(dihydrolipoyl)lysine + NAD+ <=> Enzyme N6-(lipoyl)lysine + NADH + H+ (R07618, EC 1.8.1.4). Catalysed by dihydrolipoyl dehydrogenase: GbCGDNIH1_1187, GbCGDNIH1_2066.
- Acetyl-CoA => Malonyl-CoA. ATP + Acetyl-CoA + HCO3- <=> ADP + Orthophosphate + Malonyl-CoA (R00742, EC 6.4.1.2). Catalysed by acetyl-CoA carboxylase, biotin carboxylase subunit: GbCGDNIH1_1957; acetyl-CoA carboxylase carboxyl transferase subunit alpha: GbCGDNIH1_0618; acetyl-CoA carboxylase carboxyl transferase subunit beta: GbCGDNIH1_2013; acetyl-CoA carboxylase biotin carboxyl carrier protein: GbCGDNIH1_1958.
- Succinate <=> Succinyl-CoA. ATP + Succinate + CoA <=> ADP + Orthophosphate + Succinyl-CoA (R00405, EC 6.2.1.5). Catalysed by succinyl-CoA synthetase alpha subunit: GbCGDNIH1_2069; succinyl-CoA synthetase beta subunit: GbCGDNIH1_2070.
